A KEGG organism pathway
Organism: Pantoea sp. MT58 (Prokaryotes > Bacteria > Enterobacteria > Pantoea)
Projected from a reference pathway through KEGG orthologs, so not all of it need apply to this organism.
Only part of this genome's gene assignments is listed here.

Reaction sequence 1:
1) Pyruvate + Thiamin diphosphate => 2-(alpha-Hydroxyethyl)thiamine diphosphate. Pyruvate + Thiamin diphosphate <=> 2-(alpha-Hydroxyethyl)thiamine diphosphate + CO2 (R00014, EC 1.2.4.1). Catalysed by pyruvate dehydrogenase E1 component: aceE (IAI47_15810).
2) 2-(alpha-Hydroxyethyl)thiamine diphosphate + Enzyme N6-(lipoyl)lysine <=> [Dihydrolipoyllysine-residue acetyltransferase] S-acetyldihydrolipoyllysine + Thiamin diphosphate (R03270, EC 1.2.4.1). Catalysed by pyruvate dehydrogenase E1 component: aceE.
3) [Dihydrolipoyllysine-residue acetyltransferase] S-acetyldihydrolipoyllysine <=> Acetyl-CoA + Enzyme N6-(dihydrolipoyl)lysine. Acetyl-CoA + Enzyme N6-(dihydrolipoyl)lysine <=> CoA + [Dihydrolipoyllysine-residue acetyltransferase] S-acetyldihydrolipoyllysine (R02569, EC 2.3.1.12). Catalysed by pyruvate dehydrogenase E2 component (dihydrolipoyllysine-residue acetyltransferase): aceF (IAI47_15805).
  Alternative to steps 1-3: Pyruvate => Acetyl-CoA. Pyruvate + CoA + NAD+ <=> Acetyl-CoA + CO2 + NADH + H+ (R00209, EC 1.2.1.104). Catalysed by pyruvate dehydrogenase E1 component: aceE; dihydrolipoyl dehydrogenase: lpdA (IAI47_15800); pyruvate dehydrogenase E2 component (dihydrolipoyllysine-residue acetyltransferase): aceF.
4) Enzyme N6-(dihydrolipoyl)lysine <=> Enzyme N6-(lipoyl)lysine. Enzyme N6-(dihydrolipoyl)lysine + NAD+ <=> Enzyme N6-(lipoyl)lysine + NADH + H+ (R07618, EC 1.8.1.4). Catalysed by dihydrolipoyl dehydrogenase: lpdA.

Reaction sequence 2:
1) Acetyl-CoA <=> Acetyl phosphate. Acetyl-CoA + Orthophosphate <=> CoA + Acetyl phosphate (R00230, EC 2.3.1.8). Catalysed by phosphate acetyltransferase: pta (IAI47_06320).
2) Acetyl phosphate <=> Acetate. ATP + Acetate <=> ADP + Acetyl phosphate (R00315, EC 2.7.2.1). Catalysed by acetate kinase: ackA (IAI47_06325).

Reaction sequence 3:
1) Phosphoenolpyruvate + CO2 => Oxaloacetate. Orthophosphate + Oxaloacetate <=> H2O + Phosphoenolpyruvate + CO2 (R00345, EC 4.1.1.31). Catalysed by phosphoenolpyruvate carboxylase: ppc (IAI47_00895).
2) Oxaloacetate <=> (S)-Malate. (S)-Malate + NAD+ <=> Oxaloacetate + NADH + H+ (R00342, EC 1.1.1.37). Catalysed by malate dehydrogenase: mdh (IAI47_02520).

Further reactions:
  Phosphoenolpyruvate => Pyruvate. ATP + Pyruvate <=> ADP + Phosphoenolpyruvate (R00200, EC 2.7.1.40). Catalysed by pyruvate kinase: pyk (IAI47_08485), pykF (IAI47_10840).
  Acetyl phosphate => Acetate. Acetyl phosphate + H2O <=> Acetate + Orthophosphate (R00317, EC 3.6.1.7). Catalysed by acylphosphatase: yccX (IAI47_12590).
  Acetyl-CoA + Formate <=> Pyruvate. Acetyl-CoA + Formate <=> CoA + Pyruvate (R00212, EC 2.3.1.54). Catalysed by formate C-acetyltransferase: pflB (IAI47_12880).
  Acetate <=> Acetyl adenylate. ATP + Acetate <=> Diphosphate + Acetyl adenylate (R00316, EC 6.2.1.1). Catalysed by acetyl-CoA synthetase: acs (IAI47_17715).
  Acetyl adenylate <=> Acetyl-CoA. Acetyl adenylate + CoA <=> AMP + Acetyl-CoA (R00236, EC 6.2.1.1). Catalysed by acetyl-CoA synthetase: acs.
  Acetyl-CoA => (S)-Malate. (S)-Malate + CoA <=> Acetyl-CoA + H2O + Glyoxylate (R00472, EC 2.3.3.9). Catalysed by malate synthase: aceB (IAI47_18010).
  Acetyl-CoA => Malonyl-CoA. ATP + Acetyl-CoA + HCO3- <=> ADP + Orthophosphate + Malonyl-CoA (R00742, EC 6.4.1.2). Catalysed by acetyl-CoA carboxylase, biotin carboxylase subunit: accC (IAI47_02405); acetyl-CoA carboxylase carboxyl transferase subunit alpha: accA (IAI47_15450); acetyl-CoA carboxylase carboxyl transferase subunit beta: accD (IAI47_06255); acetyl-CoA carboxylase biotin carboxyl carrier protein: accB (IAI47_02410).
  Acetyl-CoA => alpha-Isopropylmalate. alpha-Isopropylmalate + CoA <=> Acetyl-CoA + 3-Methyl-2-oxobutanoic acid + H2O (R01213, EC 2.3.3.13). Catalysed by 2-isopropylmalate synthase: leuA (IAI47_10235), leuA (IAI47_16000).
  Pyruvate <=> (R)-Lactate. (R)-Lactate + Quinone <=> Pyruvate + Hydroquinone (R11591, EC 1.1.5.12). Catalysed by D-lactate dehydrogenase (quinone): dld (IAI47_13375).
  (R)-Lactate <=> Pyruvate. (R)-Lactate + NAD+ <=> Pyruvate + NADH + H+ (R00704, EC 1.1.1.28). Catalysed by D-lactate dehydrogenase (quinone): dld.
  Oxaloacetate <=> Phosphoenolpyruvate. ATP + Oxaloacetate <=> ADP + Phosphoenolpyruvate + CO2 (R00341, EC 4.1.1.49). Catalysed by phosphoenolpyruvate carboxykinase (ATP): pckA (IAI47_01830).
  Phosphoenolpyruvate => Pyruvate. Nucleoside triphosphate + Pyruvate <=> NDP + Phosphoenolpyruvate (R02320, EC 2.7.1.40). Catalysed by pyruvate kinase: pyk, pykF.
  (S)-Malate <=> Fumarate. (S)-Malate <=> Fumarate + H2O (R01082, EC 4.2.1.2). Catalysed by fumarate hydratase, class I: IAI47_20435; fumarate hydratase, class II: fumC (IAI47_10335).
  (S)-Malate <=> Oxaloacetate. (S)-Malate + FAD <=> Oxaloacetate + FADH2 (R01257, EC 1.1.5.4). Catalysed by malate dehydrogenase (quinone): mqo (IAI47_01100), mqo (IAI47_20405).
  (S)-Lactate => Pyruvate. (S)-Lactate + 2 Ferricytochrome c <=> Pyruvate + 2 Ferrocytochrome c + 2 H+ (R00196, EC 1.1.2.3). Catalysed by L-lactate dehydrogenase (cytochrome): lldD (IAI47_15020).
  Acetaldehyde <=> Acetyl-CoA. Acetaldehyde + CoA + NAD+ <=> Acetyl-CoA + NADH + H+ (R00228, EC 1.2.1.10). Catalysed by acetaldehyde dehydrogenase / alcohol dehydrogenase: adhE (IAI47_09055).
  Acetaldehyde <=> Acetate. Acetaldehyde + NAD+ + H2O <=> Acetate + NADH + H+ (R00710, EC 1.2.1.3). Catalysed by aldehyde dehydrogenase (NAD+): IAI47_07585.
  Acetaldehyde <=> Acetate. Acetaldehyde + NADP+ + H2O <=> Acetate + NADPH + H+ (R00711, EC 1.2.1.-). Catalysed by aldehyde dehydrogenase: IAI47_11705.
  Ethanol <=> Acetaldehyde. Ethanol + NAD+ <=> Acetaldehyde + NADH + H+ (R00754, EC 1.1.1.1). Catalysed by acetaldehyde dehydrogenase / alcohol dehydrogenase: adhE; alcohol dehydrogenase, propanol-preferring: adhP (IAI47_08620).
  Methylglyoxal => Pyruvate. Methylglyoxal + NAD+ + H2O <=> Pyruvate + NADH + H+ (R00203, EC 1.2.1.22). Catalysed by lactaldehyde dehydrogenase / glycolaldehyde dehydrogenase: aldA (IAI47_09665).
  (S)-Lactaldehyde => (S)-Lactate. (S)-Lactaldehyde + NAD+ + H2O <=> (S)-Lactate + NADH + H+ (R01446, EC 1.2.1.22). Catalysed by lactaldehyde dehydrogenase / glycolaldehyde dehydrogenase: aldA.
  (R)-S-Lactoylglutathione <=> Methylglyoxal. (R)-S-Lactoylglutathione <=> Glutathione + Methylglyoxal (R02530, EC 4.4.1.5). Catalysed by lactoylglutathione lyase: gloA (IAI47_10770).

Other genes on the map:
  ghrB (IAI47_00110): glyoxylate/hydroxypyruvate/2-ketogluconate reductase [K00090; EC 1.1.1.79, 1.1.1.81, 1.1.1.215]

This pathway is Pyruvate metabolism - Pantoea sp. MT58.
KEGG pathway pamt00620
Class: Metabolism > Carbohydrate metabolism

Modules complete in this genome:
  Phosphate acetyltransferase-acetate kinase pathway, acetyl-CoA => acetate (M00579)
  CAM (Crassulacean acid metabolism), dark (M00168)
  Pyruvate oxidation, pyruvate => acetyl-CoA (M00307)
